One subsystem of AGORA2 Lactobacillus paracasei UCD174, a genome-scale metabolic model of Lactobacillus paracasei UCD174, version 2.01: 9 reactions and 11 genes.
Reactions are grouped by the subsystem they have in other AGORA2 strains.

1. L-alanine dehydrogenase, EC 1.4.1.1
   L-alanine + Water + Nicotinamide adenine dinucleotide -> proton + Nicotinamide adenine dinucleotide - reduced + Ammonium + Pyruvate  (cytoplasm)
   Genes: 1051659.3.2440.peg

2. Alanine Racemase, EC 5.1.1.1
   L-alanine <-> D-alanine  (cytoplasm)
   Genes: 1051659.3.2857.peg

3. D-alanine--D-alanine ligase (EC 6.3.2.4)
   2 D-alanine + ATP -> ADP + D-Alanyl-D-alanine + proton + hydrogenphosphate  (cytoplasm)

4. Argininosuccinate Lyase, EC 4.3.2.1
   N(omega)-(L-Arginino)succinate <-> L-arginine + Fumarate  (cytoplasm)
   Genes: 1051659.3.1177_25.peg or 1051659.3.3091_26.peg

5. Argininosuccinate Synthase, EC 6.3.4.5
   L-aspartate + ATP + L-citrulline -> AMP + N(omega)-(L-Arginino)succinate + proton + Diphosphate  (cytoplasm)
   Genes: 1051659.3.3090_23.peg

6. Asparagine Synthase (Glutamine-Hydrolysing), EC 6.3.5.4
   L-aspartate + ATP + L-glutamine + Water -> AMP + L-asparagine + L-glutamate + proton + Diphosphate  (cytoplasm)
   Genes: 1051659.3.2428_12.peg

7. L-Asparagine Amidohydrolase / Cyanoamino Acid Metabolism / Nitrogen Metabolism Ec:3.5.1.1 Ec:3.5.1.38
   L-asparagine + Water -> L-aspartate + Ammonium  (cytoplasm)
   Genes: 1051659.3.2543_15.peg

8. L-aspartase, EC 4.3.1.1
   L-aspartate -> Fumarate + Ammonium  (cytoplasm)
   Genes: WP_003596601.1 or LCAUCD174_RS00500

9. Aspartate Transaminase, EC 2.6.1.1
   2-Oxoglutarate + L-aspartate <-> L-glutamate + Oxaloacetate  (cytoplasm)
   Genes: 1051659.3.1632.peg or 1051659.3.404.peg

Subsystem: Alanine and aspartate metabolism